A KEGG organism pathway
Organism: Corynebacterium variabile (Prokaryotes > Bacteria > Actinomycetota > Corynebacterium)
Derived from the reference map by orthology, which does not show that the pathway is active here.

## Reaction sequence 1
(1) Acetyl-[acyl-carrier protein] + Malonyl-[acyl-carrier protein] => Acetoacetyl-[acp]. Acetyl-[acyl-carrier protein] + Malonyl-[acyl-carrier protein] <=> Acetoacetyl-[acp] + CO2 + Acyl-carrier protein (R04355, EC 2.3.1.-). Catalysed by fatty acid synthase, bacteria type: fas (CVAR_2516).
(2) Acetoacetyl-[acp] => (3R)-3-Hydroxybutanoyl-[acyl-carrier protein]. (3R)-3-Hydroxybutanoyl-[acyl-carrier protein] + NADP+ <=> Acetoacetyl-[acp] + NADPH + H+ (R04533, EC 1.1.1.100, 2.3.1.-). Catalysed by 3-oxoacyl-[acyl-carrier protein] reductase: CVAR_1233, CVAR_1785, CVAR_2643; fatty acid synthase, bacteria type: fas.
(3) (3R)-3-Hydroxybutanoyl-[acyl-carrier protein] => But-2-enoyl-[acyl-carrier protein]. (3R)-3-Hydroxybutanoyl-[acyl-carrier protein] <=> But-2-enoyl-[acyl-carrier protein] + H2O (R04428, EC 2.3.1.-). Catalysed by fatty acid synthase, bacteria type: fas.
(4) But-2-enoyl-[acyl-carrier protein] => Butyryl-[acp]. Butyryl-[acp] + NAD+ <=> But-2-enoyl-[acyl-carrier protein] + NADH + H+ (R04429, EC 2.3.1.-). Catalysed by fatty acid synthase, bacteria type: fas.
(5) Butyryl-[acp] + Malonyl-[acyl-carrier protein] => 3-Oxohexanoyl-[acp]. Butyryl-[acp] + Malonyl-[acyl-carrier protein] <=> 3-Oxohexanoyl-[acp] + CO2 + Acyl-carrier protein (R04952, EC 2.3.1.-). Catalysed by fatty acid synthase, bacteria type: fas.
(6) 3-Oxohexanoyl-[acp] => (3R)-3-Hydroxyhexanoyl-[acyl-carrier protein]. (3R)-3-Hydroxyhexanoyl-[acyl-carrier protein] + NADP+ <=> 3-Oxohexanoyl-[acp] + NADPH + H+ (R04953, EC 1.1.1.100, 2.3.1.-). Catalysed by 3-oxoacyl-[acyl-carrier protein] reductase: CVAR_1233, CVAR_1785, CVAR_2643; fatty acid synthase, bacteria type: fas.
(7) (3R)-3-Hydroxyhexanoyl-[acyl-carrier protein] => trans-Hex-2-enoyl-[acp]. (3R)-3-Hydroxyhexanoyl-[acyl-carrier protein] <=> trans-Hex-2-enoyl-[acp] + H2O (R04954, EC 2.3.1.-). Catalysed by fatty acid synthase, bacteria type: fas.
(8) trans-Hex-2-enoyl-[acp] => Hexanoyl-[acp]. Hexanoyl-[acp] + NAD+ <=> trans-Hex-2-enoyl-[acp] + NADH + H+ (R04955, EC 2.3.1.-). Catalysed by fatty acid synthase, bacteria type: fas.
(9) Hexanoyl-[acp] + Malonyl-[acyl-carrier protein] => 3-Oxooctanoyl-[acp]. Hexanoyl-[acp] + Malonyl-[acyl-carrier protein] <=> 3-Oxooctanoyl-[acp] + CO2 + Acyl-carrier protein (R04957, EC 2.3.1.-). Catalysed by fatty acid synthase, bacteria type: fas.
(10) 3-Oxooctanoyl-[acp] => (3R)-3-Hydroxyoctanoyl-[acyl-carrier protein]. (3R)-3-Hydroxyoctanoyl-[acyl-carrier protein] + NADP+ <=> 3-Oxooctanoyl-[acp] + NADPH + H+ (R04536, EC 1.1.1.100, 2.3.1.-). Catalysed by 3-oxoacyl-[acyl-carrier protein] reductase: CVAR_1233, CVAR_1785, CVAR_2643; fatty acid synthase, bacteria type: fas.
(11) (3R)-3-Hydroxyoctanoyl-[acyl-carrier protein] => trans-Oct-2-enoyl-[acp]. (3R)-3-Hydroxyoctanoyl-[acyl-carrier protein] <=> trans-Oct-2-enoyl-[acp] + H2O (R04537, EC 2.3.1.-). Catalysed by fatty acid synthase, bacteria type: fas.
(12) trans-Oct-2-enoyl-[acp] => Octanoyl-[acp]. Octanoyl-[acp] + NAD+ <=> trans-Oct-2-enoyl-[acp] + NADH + H+ (R04958, EC 2.3.1.-). Catalysed by fatty acid synthase, bacteria type: fas.
(13) Octanoyl-[acp] + Malonyl-[acyl-carrier protein] => 3-Oxodecanoyl-[acp]. Octanoyl-[acp] + Malonyl-[acyl-carrier protein] <=> 3-Oxodecanoyl-[acp] + CO2 + Acyl-carrier protein (R04960, EC 2.3.1.-). Catalysed by fatty acid synthase, bacteria type: fas.
(14) 3-Oxodecanoyl-[acp] => (3R)-3-Hydroxydecanoyl-[acyl-carrier protein]. (3R)-3-Hydroxydecanoyl-[acyl-carrier protein] + NADP+ <=> 3-Oxodecanoyl-[acp] + NADPH (R04534, EC 1.1.1.100, 2.3.1.-). Catalysed by 3-oxoacyl-[acyl-carrier protein] reductase: CVAR_1233, CVAR_1785, CVAR_2643; fatty acid synthase, bacteria type: fas.
(15) (3R)-3-Hydroxydecanoyl-[acyl-carrier protein] => trans-Dec-2-enoyl-[acp]. (3R)-3-Hydroxydecanoyl-[acyl-carrier protein] <=> trans-Dec-2-enoyl-[acp] + H2O (R04535, EC 2.3.1.-). Catalysed by fatty acid synthase, bacteria type: fas.
(16) trans-Dec-2-enoyl-[acp] => Decanoyl-[acp]. Decanoyl-[acp] + NAD+ <=> trans-Dec-2-enoyl-[acp] + NADH + H+ (R04961, EC 2.3.1.-). Catalysed by fatty acid synthase, bacteria type: fas.
(17) Decanoyl-[acp] + Malonyl-[acyl-carrier protein] => 3-Oxododecanoyl-[acp]. Decanoyl-[acp] + Malonyl-[acyl-carrier protein] <=> 3-Oxododecanoyl-[acp] + CO2 + Acyl-carrier protein (R04963, EC 2.3.1.-). Catalysed by fatty acid synthase, bacteria type: fas.
(18) 3-Oxododecanoyl-[acp] => (3R)-3-Hydroxydodecanoyl-[acyl-carrier protein]. (3R)-3-Hydroxydodecanoyl-[acyl-carrier protein] + NADP+ <=> 3-Oxododecanoyl-[acp] + NADPH + H+ (R04964, EC 1.1.1.100, 2.3.1.-). Catalysed by 3-oxoacyl-[acyl-carrier protein] reductase: CVAR_1233, CVAR_1785, CVAR_2643; fatty acid synthase, bacteria type: fas.
(19) (3R)-3-Hydroxydodecanoyl-[acyl-carrier protein] => trans-Dodec-2-enoyl-[acp]. (3R)-3-Hydroxydodecanoyl-[acyl-carrier protein] <=> trans-Dodec-2-enoyl-[acp] + H2O (R04965, EC 2.3.1.-). Catalysed by fatty acid synthase, bacteria type: fas.
(20) trans-Dodec-2-enoyl-[acp] => Dodecanoyl-[acyl-carrier protein]. Dodecanoyl-[acyl-carrier protein] + NAD+ <=> trans-Dodec-2-enoyl-[acp] + NADH + H+ (R04724, EC 2.3.1.-). Catalysed by fatty acid synthase, bacteria type: fas.
(21) Dodecanoyl-[acyl-carrier protein] + Malonyl-[acyl-carrier protein] => 3-Oxotetradecanoyl-[acp]. Dodecanoyl-[acyl-carrier protein] + Malonyl-[acyl-carrier protein] <=> 3-Oxotetradecanoyl-[acp] + CO2 + Acyl-carrier protein (R04726, EC 2.3.1.-). Catalysed by fatty acid synthase, bacteria type: fas.
(22) 3-Oxotetradecanoyl-[acp] => (3R)-3-Hydroxytetradecanoyl-[acyl-carrier protein]. (3R)-3-Hydroxytetradecanoyl-[acyl-carrier protein] + NADP+ <=> 3-Oxotetradecanoyl-[acp] + NADPH + H+ (R04566, EC 1.1.1.100, 2.3.1.-). Catalysed by 3-oxoacyl-[acyl-carrier protein] reductase: CVAR_1233, CVAR_1785, CVAR_2643; fatty acid synthase, bacteria type: fas.
(23) (3R)-3-Hydroxytetradecanoyl-[acyl-carrier protein] => trans-Tetradec-2-enoyl-[acp]. (3R)-3-Hydroxytetradecanoyl-[acyl-carrier protein] <=> trans-Tetradec-2-enoyl-[acp] + H2O (R04568, EC 2.3.1.-). Catalysed by fatty acid synthase, bacteria type: fas.
(24) trans-Tetradec-2-enoyl-[acp] => Tetradecanoyl-[acp]. Tetradecanoyl-[acp] + NAD+ <=> trans-Tetradec-2-enoyl-[acp] + NADH + H+ (R04966, EC 2.3.1.-). Catalysed by fatty acid synthase, bacteria type: fas.
(25) Tetradecanoyl-[acp] + Malonyl-[acyl-carrier protein] => 3-Oxohexadecanoyl-[acp]. Tetradecanoyl-[acp] + Malonyl-[acyl-carrier protein] <=> 3-Oxohexadecanoyl-[acp] + CO2 + Acyl-carrier protein (R04968, EC 2.3.1.-). Catalysed by fatty acid synthase, bacteria type: fas.
(26) 3-Oxohexadecanoyl-[acp] => (3R)-3-Hydroxypalmitoyl-[acyl-carrier protein]. (3R)-3-Hydroxypalmitoyl-[acyl-carrier protein] + NADP+ <=> 3-Oxohexadecanoyl-[acp] + NADPH + H+ (R04543, EC 1.1.1.100, 2.3.1.-). Catalysed by 3-oxoacyl-[acyl-carrier protein] reductase: CVAR_1233, CVAR_1785, CVAR_2643; fatty acid synthase, bacteria type: fas.
(27) (3R)-3-Hydroxypalmitoyl-[acyl-carrier protein] => trans-Hexadec-2-enoyl-[acp]. (3R)-3-Hydroxypalmitoyl-[acyl-carrier protein] <=> trans-Hexadec-2-enoyl-[acp] + H2O (R04544, EC 2.3.1.-). Catalysed by fatty acid synthase, bacteria type: fas.
(28) trans-Hexadec-2-enoyl-[acp] => Hexadecanoyl-[acp]. Hexadecanoyl-[acp] + NAD+ <=> trans-Hexadec-2-enoyl-[acp] + NADH + H+ (R04969, EC 2.3.1.-). Catalysed by fatty acid synthase, bacteria type: fas.

## Reaction sequence 2
(1) Palmitoyl-CoA => trans-Hexadec-2-enoyl-CoA. Palmitoyl-CoA + FAD <=> trans-Hexadec-2-enoyl-CoA + FADH2 (R01279, EC 1.3.3.6, 1.3.8.7). Catalysed by acyl-CoA oxidase: acx (CVAR_2774); acyl-CoA dehydrogenase: fadE3 (CVAR_0420), fadE2 (CVAR_0504).
(2) trans-Hexadec-2-enoyl-CoA <=> (S)-3-Hydroxyhexadecanoyl-CoA. (S)-3-Hydroxyhexadecanoyl-CoA <=> trans-Hexadec-2-enoyl-CoA + H2O (R04738, EC 4.2.1.17). Catalysed by enoyl-CoA hydratase: echA3 (CVAR_3049); 3-hydroxyacyl-CoA dehydrogenase / enoyl-CoA hydratase / 3-hydroxybutyryl-CoA epimerase: fadB1 (CVAR_0287).
(3) (S)-3-Hydroxyhexadecanoyl-CoA <=> 3-Oxopalmitoyl-CoA. (S)-3-Hydroxyhexadecanoyl-CoA + NAD+ <=> 3-Oxopalmitoyl-CoA + NADH + H+ (R04737, EC 1.1.1.35). Catalysed by 3-hydroxyacyl-CoA dehydrogenase: fadB4 (CVAR_1037); 3-hydroxyacyl-CoA dehydrogenase / enoyl-CoA hydratase / 3-hydroxybutyryl-CoA epimerase: fadB1.
(4) 3-Oxopalmitoyl-CoA <=> Tetradecanoyl-CoA + Acetyl-CoA. Tetradecanoyl-CoA + Acetyl-CoA <=> CoA + 3-Oxopalmitoyl-CoA (R03991, EC 2.3.1.16). Catalysed by acetyl-CoA acyltransferase: fadA5 (CVAR_2937).
(5) Tetradecanoyl-CoA => trans-Tetradec-2-enoyl-CoA. Tetradecanoyl-CoA + FAD <=> trans-Tetradec-2-enoyl-CoA + FADH2 (R03990, EC 1.3.3.6, 1.3.8.7). Catalysed by acyl-CoA oxidase: acx; acyl-CoA dehydrogenase: fadE3, fadE2.
(6) trans-Tetradec-2-enoyl-CoA <=> (S)-3-Hydroxytetradecanoyl-CoA. (S)-3-Hydroxytetradecanoyl-CoA <=> trans-Tetradec-2-enoyl-CoA + H2O (R04740, EC 4.2.1.17). Catalysed by enoyl-CoA hydratase: echA3; 3-hydroxyacyl-CoA dehydrogenase / enoyl-CoA hydratase / 3-hydroxybutyryl-CoA epimerase: fadB1.
(7) (S)-3-Hydroxytetradecanoyl-CoA <=> 3-Oxotetradecanoyl-CoA. (S)-3-Hydroxytetradecanoyl-CoA + NAD+ <=> 3-Oxotetradecanoyl-CoA + NADH (R04739, EC 1.1.1.35). Catalysed by 3-hydroxyacyl-CoA dehydrogenase: fadB4; 3-hydroxyacyl-CoA dehydrogenase / enoyl-CoA hydratase / 3-hydroxybutyryl-CoA epimerase: fadB1.
(8) 3-Oxotetradecanoyl-CoA <=> Lauroyl-CoA + Acetyl-CoA. Lauroyl-CoA + Acetyl-CoA <=> CoA + 3-Oxotetradecanoyl-CoA (R03858, EC 2.3.1.16). Catalysed by acetyl-CoA acyltransferase: fadA5.
(9) Lauroyl-CoA => 2-trans-Dodecenoyl-CoA. Lauroyl-CoA + FAD <=> 2-trans-Dodecenoyl-CoA + FADH2 (R03857, EC 1.3.3.6, 1.3.8.7). Catalysed by acyl-CoA oxidase: acx; acyl-CoA dehydrogenase: fadE3, fadE2.
(10) 2-trans-Dodecenoyl-CoA <=> (S)-3-Hydroxydodecanoyl-CoA. (S)-3-Hydroxydodecanoyl-CoA <=> 2-trans-Dodecenoyl-CoA + H2O (R04170, EC 4.2.1.17). Catalysed by enoyl-CoA hydratase: echA3; 3-hydroxyacyl-CoA dehydrogenase / enoyl-CoA hydratase / 3-hydroxybutyryl-CoA epimerase: fadB1.
(11) (S)-3-Hydroxydodecanoyl-CoA <=> 3-Oxododecanoyl-CoA. (S)-3-Hydroxydodecanoyl-CoA + NAD+ <=> 3-Oxododecanoyl-CoA + NADH + H+ (R04741, EC 1.1.1.35). Catalysed by 3-hydroxyacyl-CoA dehydrogenase: fadB4; 3-hydroxyacyl-CoA dehydrogenase / enoyl-CoA hydratase / 3-hydroxybutyryl-CoA epimerase: fadB1.
(12) 3-Oxododecanoyl-CoA <=> Decanoyl-CoA + Acetyl-CoA. Decanoyl-CoA + Acetyl-CoA <=> CoA + 3-Oxododecanoyl-CoA (R04742, EC 2.3.1.16). Catalysed by acetyl-CoA acyltransferase: fadA5.
(13) Decanoyl-CoA => trans-Dec-2-enoyl-CoA. Decanoyl-CoA + FAD <=> trans-Dec-2-enoyl-CoA + FADH2 (R04754, EC 1.3.3.6, 1.3.8.7). Catalysed by acyl-CoA oxidase: acx; acyl-CoA dehydrogenase: fadE3, fadE2.
(14) trans-Dec-2-enoyl-CoA <=> (S)-Hydroxydecanoyl-CoA. (S)-Hydroxydecanoyl-CoA <=> trans-Dec-2-enoyl-CoA + H2O (R04744, EC 4.2.1.17). Catalysed by enoyl-CoA hydratase: echA3; 3-hydroxyacyl-CoA dehydrogenase / enoyl-CoA hydratase / 3-hydroxybutyryl-CoA epimerase: fadB1.
(15) (S)-Hydroxydecanoyl-CoA <=> 3-Oxodecanoyl-CoA. (S)-Hydroxydecanoyl-CoA + NAD+ <=> 3-Oxodecanoyl-CoA + NADH + H+ (R04743, EC 1.1.1.35). Catalysed by 3-hydroxyacyl-CoA dehydrogenase: fadB4.
(16) 3-Oxodecanoyl-CoA <=> Octanoyl-CoA + Acetyl-CoA. Octanoyl-CoA + Acetyl-CoA <=> CoA + 3-Oxodecanoyl-CoA (R03778, EC 2.3.1.16). Catalysed by acetyl-CoA acyltransferase: fadA5.
(17) Octanoyl-CoA => trans-Oct-2-enoyl-CoA. Octanoyl-CoA + FAD <=> trans-Oct-2-enoyl-CoA + FADH2 (R03777, EC 1.3.3.6, 1.3.8.7). Catalysed by acyl-CoA oxidase: acx; acyl-CoA dehydrogenase: fadE3, fadE2.
(18) trans-Oct-2-enoyl-CoA <=> (S)-3-Hydroxyoctanoyl-CoA. (S)-3-Hydroxyoctanoyl-CoA <=> trans-Oct-2-enoyl-CoA + H2O (R04746, EC 4.2.1.17). Catalysed by enoyl-CoA hydratase: echA3; 3-hydroxyacyl-CoA dehydrogenase / enoyl-CoA hydratase / 3-hydroxybutyryl-CoA epimerase: fadB1.
(19) (S)-3-Hydroxyoctanoyl-CoA <=> 3-Oxooctanoyl-CoA. (S)-3-Hydroxyoctanoyl-CoA + NAD+ <=> 3-Oxooctanoyl-CoA + NADH + H+ (R04745, EC 1.1.1.35). Catalysed by 3-hydroxyacyl-CoA dehydrogenase: fadB4; 3-hydroxyacyl-CoA dehydrogenase / enoyl-CoA hydratase / 3-hydroxybutyryl-CoA epimerase: fadB1.
(20) 3-Oxooctanoyl-CoA <=> Hexanoyl-CoA + Acetyl-CoA. Hexanoyl-CoA + Acetyl-CoA <=> CoA + 3-Oxooctanoyl-CoA (R04747, EC 2.3.1.16). Catalysed by acetyl-CoA acyltransferase: fadA5.
(21) Hexanoyl-CoA => trans-Hex-2-enoyl-CoA. Hexanoyl-CoA + FAD <=> trans-Hex-2-enoyl-CoA + FADH2 (R04751, EC 1.3.3.6, 1.3.8.7). Catalysed by acyl-CoA oxidase: acx; acyl-CoA dehydrogenase: fadE3, fadE2.
(22) trans-Hex-2-enoyl-CoA <=> (S)-Hydroxyhexanoyl-CoA. (S)-Hydroxyhexanoyl-CoA <=> trans-Hex-2-enoyl-CoA + H2O (R04749, EC 4.2.1.17). Catalysed by enoyl-CoA hydratase: echA3; 3-hydroxyacyl-CoA dehydrogenase / enoyl-CoA hydratase / 3-hydroxybutyryl-CoA epimerase: fadB1.
(23) (S)-Hydroxyhexanoyl-CoA <=> 3-Oxohexanoyl-CoA. (S)-Hydroxyhexanoyl-CoA + NAD+ <=> 3-Oxohexanoyl-CoA + NADH + H+ (R04748, EC 1.1.1.35). Catalysed by 3-hydroxyacyl-CoA dehydrogenase: fadB4; 3-hydroxyacyl-CoA dehydrogenase / enoyl-CoA hydratase / 3-hydroxybutyryl-CoA epimerase: fadB1.
(24) 3-Oxohexanoyl-CoA <=> Butanoyl-CoA + Acetyl-CoA. Acetyl-CoA + Butanoyl-CoA <=> CoA + 3-Oxohexanoyl-CoA (R01177, EC 2.3.1.16, 2.3.1.9). Catalysed by acetyl-CoA C-acetyltransferase: fadA1 (CVAR_0288), pcaF (CVAR_0893), fadA2 (CVAR_0954), fadA3 (CVAR_1234), fadA4 (CVAR_2084), fadA5.
(25) Butanoyl-CoA <=> Crotonoyl-CoA. Butanoyl-CoA + FAD <=> FADH2 + Crotonoyl-CoA (R01175, EC 1.3.3.6, 1.3.8.7). Catalysed by acyl-CoA oxidase: acx; acyl-CoA dehydrogenase: fadE3, fadE2.
(26) Crotonoyl-CoA <=> (S)-3-Hydroxybutanoyl-CoA. (S)-3-Hydroxybutanoyl-CoA <=> Crotonoyl-CoA + H2O (R03026, EC 4.2.1.17). Catalysed by enoyl-CoA hydratase: echA3; 3-hydroxyacyl-CoA dehydrogenase / enoyl-CoA hydratase / 3-hydroxybutyryl-CoA epimerase: fadB1.
(27) (S)-3-Hydroxybutanoyl-CoA <=> Acetoacetyl-CoA. (S)-3-Hydroxybutanoyl-CoA + NAD+ <=> Acetoacetyl-CoA + NADH + H+ (R01975, EC 1.1.1.35). Catalysed by 3-hydroxyacyl-CoA dehydrogenase: fadB4; 3-hydroxyacyl-CoA dehydrogenase / enoyl-CoA hydratase / 3-hydroxybutyryl-CoA epimerase: fadB1.
(28) Acetoacetyl-CoA <=> Acetyl-CoA. 2 Acetyl-CoA <=> CoA + Acetoacetyl-CoA (R00238, EC 2.3.1.16, 2.3.1.9). Catalysed by acetyl-CoA C-acetyltransferase: fadA1, pcaF, fadA2, fadA3, fadA4, fadA5.

## Reaction sequence 3
(1) Acetyl-CoA => Malonyl-CoA. ATP + Acetyl-CoA + HCO3- <=> ADP + Orthophosphate + Malonyl-CoA (R00742, EC 6.4.1.2). Catalysed by acetyl-CoA/propionyl-CoA/long-chain acyl-CoA carboxylase, biotin carboxylase, biotin carboxyl carrier protein: accBC3 (CVAR_0607), accBC1 (CVAR_2208), accBC2 (CVAR_2518).
(2) Malonyl-CoA => Malonyl-[acyl-carrier protein]. Malonyl-CoA + Acyl-carrier protein <=> CoA + Malonyl-[acyl-carrier protein] (R01626, EC 2.3.1.-). Catalysed by fatty acid synthase, bacteria type: fas.
(3) From the substrate of step 1: Acetyl-CoA => Acetyl-[acyl-carrier protein]. Acetyl-CoA + Acyl-carrier protein <=> CoA + Acetyl-[acyl-carrier protein] (R01624, EC 2.3.1.-). Catalysed by fatty acid synthase, bacteria type: fas.
(4) Acetyl-[acyl-carrier protein] + Malonyl-[acyl-carrier protein] => Acetoacetyl-[acp]. Reaction R04355 (fas), as in step 1 of reaction sequence 1.

## Further reactions
(6Z,9Z,12Z,15Z,18Z,21Z)-Tetracosahexaenoyl-CoA => (2E,6Z,9Z,12Z,15Z,18Z,21Z)-Tetracosaheptaenoyl-CoA. (6Z,9Z,12Z,15Z,18Z,21Z)-Tetracosahexaenoyl-CoA + Oxygen <=> (2E,6Z,9Z,12Z,15Z,18Z,21Z)-Tetracosaheptaenoyl-CoA + Hydrogen peroxide (R07934, EC 1.3.3.6). Catalysed by acyl-CoA oxidase: acx.
(6Z,9Z,12Z,15Z,18Z)-Tetracosapentaenoyl-CoA => (2E,6Z,9Z,12Z,15Z,18Z)-Tetracosahexaenoyl-CoA. (6Z,9Z,12Z,15Z,18Z)-Tetracosapentaenoyl-CoA + Oxygen <=> (2E,6Z,9Z,12Z,15Z,18Z)-Tetracosahexaenoyl-CoA + Hydrogen peroxide (R07950, EC 1.3.3.6). Catalysed by acyl-CoA oxidase: acx.
Hexadecanoic acid => Palmitoyl-CoA. ATP + Hexadecanoic acid + CoA <=> AMP + Palmitoyl-CoA + Diphosphate (R01280, EC 6.2.1.3). Catalysed by long-chain-fatty-acid---CoA ligase: fadD3 (CVAR_0227), fadD9 (CVAR_1053), fadD8 (CVAR_2036).
Hexadecanoyl-[acp] => 3-Oxostearoyl-[acp]. Hexadecanoyl-[acp] + Malonyl-[acyl-carrier protein] <=> 3-Oxostearoyl-[acp] + Acyl-carrier protein + CO2 (R07762, EC 2.3.1.-). Catalysed by fatty acid synthase, bacteria type: fas.
3-Oxostearoyl-[acp] => (3R)-3-Hydroxyoctadecanoyl-[acyl-carrier protein]. 3-Oxostearoyl-[acp] + NADPH + H+ <=> (3R)-3-Hydroxyoctadecanoyl-[acyl-carrier protein] + NADP+ (R07763, EC 1.1.1.100, 2.3.1.-). Catalysed by 3-oxoacyl-[acyl-carrier protein] reductase: CVAR_1233, CVAR_1785, CVAR_2643; fatty acid synthase, bacteria type: fas.
(3R)-3-Hydroxyoctadecanoyl-[acyl-carrier protein] => (2E)-Octadecenoyl-[acp]. (3R)-3-Hydroxyoctadecanoyl-[acyl-carrier protein] <=> (2E)-Octadecenoyl-[acp] + H2O (R07764, EC 2.3.1.-). Catalysed by fatty acid synthase, bacteria type: fas.
(2E)-Octadecenoyl-[acp] => Octadecanoyl-[acyl-carrier protein]. (2E)-Octadecenoyl-[acp] + NADH + H+ <=> Octadecanoyl-[acyl-carrier protein] + NAD+ (R07765, EC 2.3.1.-). Catalysed by fatty acid synthase, bacteria type: fas.
Hexadecanoyl-[acp] => Palmitoyl-CoA. Hexadecanoyl-[acp] + CoA <=> Palmitoyl-CoA + Acyl-carrier protein (R10700, EC 2.3.1.-). Catalysed by fatty acid synthase, bacteria type: fas.
Links Stearoyl-CoA and Oleoyl-CoA. Stearoyl-CoA + NADPH + H+ + Oxygen <=> Oleoyl-CoA + NADP+ + 2 H2O (R12048, EC 1.14.19.-). Catalysed by NADPH-dependent stearoyl-CoA 9-desaturase: CVAR_2721; stearoyl-CoA 9-desaturase NADPH oxidoreductase: CVAR_2720.

The pathway described above: Fatty acid metabolism - Corynebacterium variabile
KEGG pathway cva01212
Class: Pathway map

## Modules complete in this genome
beta-Oxidation, acyl-CoA synthesis (M00086)
Fatty acid biosynthesis, elongation (M00083)
beta-Oxidation (M00087)
